Cardiolipin Biosynthesis CL(14:0/14:0/20:4(5Z,8Z,11Z,14Z)/22:5(7Z,10Z,13Z,16Z,19Z)) (SMP0273450)

Organism: Mus musculus
Category: Metabolite Pathway / Metabolic

Summary
Cardiolipin (CL) is an important component of the inner mitochondrial membrane where it constitutes about 20% of the total lipid composition. It is essential for the optimal function of numerous enzymes that are involved in mitochondrial energy metabolism (Wikipedia). Cardiolipin biosynthesis occurs mainly in the mitochondria, but there also exists an alternative synthesis route for CDP-diacylglycerol that takes place in the endoplasmic reticulum. This second route may supplement this pathway. All membrane-localized enzymes are coloured dark green in the image. First, dihydroxyacetone phosphate (or glycerone phosphate) from glycolysis is used by the cytosolic enzyme glycerol-3-phosphate dehydrogenase [NAD(+)] to synthesize sn-glycerol 3-phosphate. Second, the mitochondrial outer membrane enzyme glycerol-3-phosphate acyltransferase esterifies an acyl-group to the sn-1 position of sn-glycerol 3-phosphate to form 1-acyl-sn-glycerol 3-phosphate (lysophosphatidic acid or LPA). Third, the enzyme 1-acyl-sn-glycerol-3-phosphate acyltransferase converts LPA into phosphatidic acid (PA or 1,2-diacyl-sn-glycerol 3-phosphate) by esterifying an acyl-group to the sn-2 position of the glycerol backbone. PA is then transferred to the inner mitochondrial membrane to continue cardiolipin synthesis. Fourth, magnesium-dependent phosphatidate cytidylyltransferase catalyzes the conversion of PA into CDP-diacylglycerol. Fifth, CDP-diacylglycerol--glycerol-3-phosphate 3-phosphatidyltransferase synthesizes phosphatidylglycerophosphate (PGP). Sixth, phosphatidylglycerophosphatase and protein-tyrosine phosphatase dephosphorylates PGP to form phosphatidylglycerol (PG). Last, cardiolipin synthase catalyzes the synthesis of cardiolipin by transferring a phosphatidyl group from a second CDP-diacylglycerol to PG. It requires a divalent metal cation cofactor.

Proteins
Glycerol-3-phosphate dehydrogenase [NAD(+)], cytoplasmic (Gpd1, P13707); Glycerol-3-phosphate dehydrogenase [NAD(+)], cytoplasmic (Gpd1, Q5DTS5); 1-Acyl-sn-glycerol-3-phosphate acyltransferase epsilon (Agpat5, Q9D1E8); 1-acyl-sn-glycerol-3-phosphate acyltransferase epsilon (Agpat5, Q8CGN6); Phosphatidate cytidylyltransferase 2 (Cds2, Q99L43); Phosphatidate cytidylyltransferase 2 (Cds2, Q6NSU1); CDP-diacylglycerol--glycerol-3-phosphate 3-phosphatidyltransferase, mitochondrial (Pgs1, Q8BHF7); CDP-diacylglycerol--glycerol-3-phosphate 3-phosphatidyltransferase, mitochondrial (Pgs1, Q8R4R7); Phosphatidylglycerophosphatase and protein-tyrosine phosphatase 1 (Ptpmt1, Q66GT5); Phosphatidylglycerophosphatase and protein-tyrosine phosphatase 1 (Ptpmt1, Q9D622); Glycerol-3-phosphate acyltransferase; Cardiolipin synthase

Genes in the diagram
Gpam, Crls1

Metabolites
CDP-DG(14:0/14:0); CDP-DG(20:4(5Z,8Z,11Z,14Z)/22:5(7Z,10Z,13Z,16Z,19Z)); Coenzyme A; Cytidine monophosphate; Cytidine triphosphate; Dihydroxyacetone phosphate; Glycerol 3-phosphate; Hydrogen Ion; LysoPA(14:0/0:0); NAD; NADH; PA(14:0/14:0); PG(16:0/16:0); PGP(14:0/14:0); Phosphate; Pyrophosphate; Tetradecanoyl-CoA ; Water

Reactions among these elements
1. Dihydroxyacetone phosphate + NADH => Glycerol 3-phosphate + NAD; enzyme: Glycerol-3-phosphate dehydrogenase [NAD(+)], cytoplasmic (Gpd1)
2. CDP-DG(14:0/14:0) + Glycerol 3-phosphate => PGP(14:0/14:0) + Cytidine monophosphate; enzyme: CDP-diacylglycerol--glycerol-3-phosphate 3-phosphatidyltransferase, mitochondrial
3. Tetradecanoyl-CoA  + Glycerol 3-phosphate => Coenzyme A + LysoPA(14:0/0:0); enzyme: Glycerol-3-phosphate acyltransferase (Gpam), glycerol-3-phosphate acyltransferase
4. LysoPA(14:0/0:0) + Tetradecanoyl-CoA  => Coenzyme A + PA(14:0/14:0); enzyme: 1-Acyl-sn-glycerol-3-phosphate acyltransferase epsilon

References
PMID 3027100, PMID 3755721, PMID 3015943, PMID 1721057, PMID 16682971, PMID 16141072